A KEGG organism pathway
Organism: Nitratidesulfovibrio vulgaris DP4 (Prokaryotes > Bacteria > Thermodesulfobacteriota > Nitratidesulfovibrio)
The steps and any description are KEGG's general ones. This genome's genes are matched to them by orthology.

## Genes
- Dvul_0439: DNA-directed RNA polymerase subunit beta [K03043; EC 2.7.7.6]
- Dvul_0438: DNA-directed RNA polymerase subunit beta' [K03046; EC 2.7.7.6]
- Dvul_1739: DNA-directed RNA polymerase subunit alpha [K03040; EC 2.7.7.6]
- Dvul_0146: DNA-directed RNA polymerase subunit omega [K03060; EC 2.7.7.6]

This pathway is RNA polymerase - Nitratidesulfovibrio vulgaris DP4.
KEGG pathway dvl03020
Class: Genetic Information Processing > Transcription
